Arginine and proline metabolism in an organism or community that the file does not name
Subsystem of Acacae.tcds.top4.gramPosN.cim8.manual (NoraBeier/cAAMsGEMs_of_SIHUMIx), a genome-scale metabolic model of an organism or community that the file does not name. It holds 26 reactions and 17 genes.
The model file names no subsystems; reactions are grouped by the subsystem or pathway that their identifiers have in BiGG, VMH, KEGG or MetaCyc, so a group may be only a fragment of its pathway.

- 4-Aminobutanal + H2O + NAD+ → 4-Aminobutanoate + 2 H+ + NADH in the cytosol. Aminobutyraldehyde dehydrogenase (EC 1.2.1.-, 1.2.1.19, 1.2.1.3), encoded by lcl_CP036345_1_prot_QMW71352_1_1709.
- N2-Acetyl-L-ornithine + H2O → Acetate + Ornithine in the cytosol. Acetylornithine deacetylase (EC 3.5.1.14, 3.5.1.16), encoded by lcl_CP036345_1_prot_QMW72090_1_2491.
- Carbamoyl phosphate + Ornithine ⇌ L-Citrulline + H+ + Phosphate in the cytosol. Ornithine carbamoyltransferase (EC 2.1.3.3), encoded by lcl_CP036345_1_prot_QMW70446_1_733.
- L-Aspartate + ATP + L-Citrulline → AMP + N(omega)-(L-Arginino)succinate + H+ + Diphosphate in the cytosol. Argininosuccinate synthase (EC 6.3.4.5), encoded by lcl_CP036345_1_prot_QMW71129_1_1465.
- N(omega)-(L-Arginino)succinate ⇌ L-Arginine + Fumarate in the cytosol. Argininosuccinate lyase (EC 4.3.2.1), encoded by lcl_CP036345_1_prot_QMW71124_1_1460.
- L-Arginine + H+ → Agmatine + CO2 in the cytosol. Arginine decarboxylase (EC 4.1.1.19), encoded by lcl_CP036345_1_prot_QMW72885_1_3369.
- Agmatine + H2O → Putrescine + Urea in the cytosol. Agmatinase (EC 3.5.3.11), no gene assigned.
- S-Adenosylmethioninamine + Putrescine → 5-Methylthioadenosine + H+ + Spermidine in the cytosol. Spermidine synthase (EC 2.5.1.16), no gene assigned.
- 5-Methylthioadenosine + H2O → 5-Methylthio-D-ribose + Adenine in the cytosol. Methylthioadenosine nucleosidase (EC 3.2.2.16, 3.2.2.9), encoded by lcl_CP036345_1_prot_QMW69804_1_41.
- 5-Methylthio-D-ribose + ATP → 5-Methylthio-5-deoxy-D-ribose 1-phosphate + ADP + H+ in the cytosol. 5-methylthioribose kinase (EC 2.7.1.100), no gene assigned.
- 5-Methylthio-5-deoxy-D-ribose 1-phosphate ⇌ 5-Methylthio-5-deoxy-D-ribulose 1-phosphate in the cytosol. 5-methylthioribose-1-phosphate isomerase (EC 5.3.1.23), no gene assigned.
- H+ + Ornithine → CO2 + Putrescine in the cytosol. Ornithine Decarboxylase (EC 4.1.1.17), encoded by lcl_CP036345_1_prot_QMW72885_1_3369.
- 2-Oxoglutarate + Ornithine ⇌ L-Glutamate 5-semialdehyde + L-Glutamate in the cytosol. Ornithine transaminase (EC 2.6.1.13), encoded by lcl_CP036345_1_prot_QMW71133_1_1469.
- L-Glutamate 5-semialdehyde → 1-Pyrroline-5-carboxylate + H2O + H+ in the cytosol. L-glutamate 5-semialdehyde dehydratase (spontaneous), spontaneous (no gene).
- 1-Pyrroline-5-carboxylate + 2 H+ + NADPH → NADP+ + L-Proline in the cytosol. Pyrroline-5-carboxylate reductase (EC 1.5.1.2), encoded by lcl_CP036345_1_prot_QMW70972_1_1292.
- 1-Pyrroline-5-carboxylate + 2 H+ + NADH → NAD+ + L-Proline in the cytosol. Pyrroline-5-carboxylate reductase(nadh) (EC 1.5.1.2, 1.5.99.8), encoded by lcl_CP036345_1_prot_QMW70972_1_1292.
- Acetyl-CoA + L-Glutamate → N-Acetyl-L-glutamate + CoA + H+ in the cytosol. N-acetylglutamate synthase (EC 2.3.1.1), encoded by lcl_CP036345_1_prot_QMW71131_1_1467.
- N-Acetyl-L-glutamate + ATP → N-Acetyl-L-glutamyl 5-phosphate + ADP in the cytosol. Acetylglutamate kinase (EC 2.7.2.8), encoded by lcl_CP036345_1_prot_QMW71132_1_1468.
- N-Acetyl-L-glutamate 5-semialdehyde + NADP+ + Phosphate ⇌ N-Acetyl-L-glutamyl 5-phosphate + H+ + NADPH in the cytosol. N-acetyl-g-glutamyl-phosphate reductase (EC 1.2.1.38), encoded by lcl_CP036345_1_prot_QMW71130_1_1466.
- N2-Acetyl-L-ornithine + 2-Oxoglutarate ⇌ N-Acetyl-L-glutamate 5-semialdehyde + L-Glutamate in the cytosol. Acetylornithine transaminase (EC 2.6.1.11), encoded by lcl_CP036345_1_prot_QMW71133_1_1469.
- ATP + L-Glutamate → ADP + L-Glutamate 5-phosphate in the cytosol. Glutamate 5-kinase (EC 2.7.2.11), encoded by lcl_CP036345_1_prot_QMW71501_1_1864.
- L-Glutamate 5-phosphate + H+ + NADPH → L-Glutamate 5-semialdehyde + NADP+ + Phosphate in the cytosol. Glutamate-5-semialdehyde dehydrogenase (EC 1.2.1.41), encoded by lcl_CP036345_1_prot_QMW71499_1_1862.
- S-Adenosyl-L-methionine + H+ → S-Adenosylmethioninamine + CO2 in the cytosol. Adenosylmethionine decarboxylase (EC 4.1.1.50), no gene assigned.
- 2 ATP + L-Glutamine + H2O + Bicarbonate → 2 ADP + Carbamoyl phosphate + L-Glutamate + 2 H+ + Phosphate in the cytosol. Carbamoyl-phosphate synthase (glutamine-hydrolysing) (EC 6.3.5.5), encoded by lcl_CP036345_1_prot_QMW70635_1_929 or lcl_CP036345_1_prot_QMW70636_1_930 or (lcl_CP036345_1_prot_QMW70635_1_929 and lcl_CP036345_1_prot_QMW70636_1_930).
- H2O + NAD+ + Succinic semialdehyde → 2 H+ + NADH + Succinate in the cytosol. Succinate-semialdehyde dehydrogenase (NAD) (EC 1.2.1.16, 1.2.1.24), encoded by lcl_CP036345_1_prot_QMW71288_1_1637.
- H2O + NADP+ + Succinic semialdehyde → 2 H+ + NADPH + Succinate in the cytosol. Succinate-semialdehyde dehydrogenase (NADP) (EC 1.2.1.16, 1.2.1.79), encoded by lcl_CP036345_1_prot_QMW71288_1_1637.